61171.3 (emmamglass/ProbioticsAndWomensHealth): Vitamin B6 metabolism
Organism: Holdemania filiformis
12 reactions and 13 genes.
The model file names no subsystems; reactions are grouped by the subsystem or pathway that their identifiers have in BiGG, VMH, KEGG or MetaCyc, so a group may be only a fragment of its pathway.
Gene identifiers with a prefix, such as hsd:SD1D_1215, appear to be sequence matches in KEGG and can belong to other species.

1. 2.7.1.35 (Plastidal) (rxn38692_c), EC 2.7.1.-
   Pyridoxol + ATP ⇌ Pyridoxine phosphate + ADP + H+  (cytosol)
   Genes: hsd:SD1D_1215 or cst:CLOST_2409

2. 1.4.3.5 (Plastidal) (rxn38693_c)
   O2 + Pyridoxine phosphate → H2O2 + Pyridoxal phosphate  (cytosol)
   Genes: clj:CLJU_c32260 or abae:CL176_02905 or metz:METMT2_0748 or elm:ELI_2115

3. Rxnbwi-11.D (rxn38691_c), EC 2.7.1.35
   Pyridoxal + ATP ⇌ Pyridoxal phosphate + ADP + H+  (cytosol)
   Genes: hsd:SD1D_1215 or cst:CLOST_2409

4. 2.7.1.35 (Plastidal) (rxn38694_c)
   PM + ATP ⇌ Pyridoxamine phosphate + ADP + H+  (cytosol)
   Genes: hsd:SD1D_1215 or cst:CLOST_2409

5. 1.4.3.5 (Plastidal) (rxn31960_c)
   H2O + O2 + Pyridoxamine phosphate → NH3 + Pyridoxal phosphate + H2O2  (cytosol)
   Genes: clj:CLJU_c32260 or abae:CL176_02905 or metz:METMT2_0748 or elm:ELI_2115

6. Pyridoxine:oxygen oxidoreductase (deaminating) (rxn01252_c), EC 1.1.3.12, 1.4.3.5
   O2 + Pyridoxol → H2O2 + Pyridoxal  (cytosol)
   Genes: clj:CLJU_c32260 or abae:CL176_02905 or metz:METMT2_0748 or elm:ELI_2115

7. PYRIDOXINE-4-DEHYDROGENASE-RXN (rxn38275_c), EC 1.1.1.65
   NADP + Pyridoxol ⇌ NADPH + H+ + Pyridoxal  (cytosol)
   Genes: tsa:AciPR4_3296 or rle:RL3415 or rru:Rru_A1059

8. Pyridoxamine:oxygen oxidoreductase (deaminating) (rxn01251_c), EC 1.4.3.5
   PM + H2O + O2 → NH3 + H2O2 + Pyridoxal  (cytosol)
   Genes: clj:CLJU_c32260 or abae:CL176_02905 or metz:METMT2_0748 or elm:ELI_2115

9. O-Phospho-4-hydroxy-L-threonine phospho-lyase (adding water) (rxn03446_c), EC 4.2.3.1
   4-(Phosphonooxy)-threonine + H2O → 4-Hydroxy-L-threonine + Phosphate  (cytosol)
   Genes: tsl:A3L11_05310 or fva:FV113G1_16220

10. NAD-dependent threonine 4-phosphate dehydrogenase (rxn03951_c), EC 1.1.1.262
   NAD + 4-(Phosphonooxy)-threonine ⇌ 2-Amino-3-oxo-4-phosphonooxybutyrate + NADH + H+  (cytosol)
   Genes: rhj:HZY79_12550

11. rxn05116 (rxn05116_c)
   H+ + 2-Amino-3-oxo-4-phosphonooxybutyrate → 3-Amino-2-oxopropyl phosphate + CO2  (cytosol)
   Genes: rhj:HZY79_12550

12. O-Phospho-4-hydroxy-L-threonine:2-oxoglutarate aminotransferase (rxn03445_c), EC 2.6.1.52
   4-(Phosphonooxy)-threonine + 2-Oxoglutarate ⇌ 2-Oxo-3-hydroxy-4-phosphobutanoate + L-Glutamate  (cytosol)
   Genes: rch:RUM_03920

Genes: hsd:SD1D_1215, cst:CLOST_2409, clj:CLJU_c32260, abae:CL176_02905, metz:METMT2_0748, elm:ELI_2115, tsa:AciPR4_3296, rle:RL3415, rru:Rru_A1059, tsl:A3L11_05310, fva:FV113G1_16220, rhj:HZY79_12550, rch:RUM_03920